One subsystem of AGORA2 Enterococcus faecium TX0133B, a genome-scale metabolic model of Enterococcus faecium TX0133B, version 2.01: 5 reactions and 7 genes.

- L-Glutamate 5-semialdehyde -> 1-Pyrroline-5-carboxylate + Water + proton in the cytosol. L-Glutamate 5-Semialdehyde Dehydratase (Spontaneous), no gene assigned.
- L-arginine + Glycine <-> guanidinoacetic acid + Ornithine in the cytosol. Glycine Amidinotransferase, Cytosolic (EC 2.1.4.1), encoded by HMPREF9526_RS12895 or E6A31_RS07135 [WP_002311093.1].
- Carbamoyl phosphate + Ornithine <-> L-citrulline + proton + hydrogenphosphate in the cytosol. ornithine carbamoyltransferase (EC 2.1.3.3), encoded by 749524.3.1174_21.peg.
- L-citrulline + Water + 2 proton -> Carbon dioxide + Ammonium + Ornithine in the cytosol. L Citrulline N5 carbamoyldihydrolase, encoded by WP_002287105.1 or HMPREF9526_RS14580.
- proton + Ornithine -> Carbon dioxide + Putrescine in the cytosol. Ornithine Decarboxylase (EC 4.1.1.17), encoded by HMPREF9526_RS03355 or WP_002301232.1.

Subsystem: Urea cycle